AGORA2 Streptococcus pneumoniae 7286 06: Pyrimidine catabolism
Organism: Streptococcus pneumoniae 7286 06
7 reactions and 7 genes.

1. DCMP Deaminase (DCMPDA), EC 3.5.4.12
   dCMP + Water + proton <-> dUMP + Ammonium  (cytosol)
   Genes: SPAR128_RS07485
   Rhea 22927; KEGG R01663; MetaNetX MNXR97185

2. Deoxycytidine Deaminase (DCYTD), EC 3.5.4.5
   Deoxycytidine + Water + proton -> Deoxyuridine + Ammonium  (cytosol)
   Genes: SPAR128_RS08355
   Rhea 13436; KEGG R02485; MetaNetX MNXR97207

3. NAD dependent dihydoorotic acid dehydrogenase (DHORDnad)
   (S)-dihydroorotate + Nicotinamide adenine dinucleotide -> proton + Nicotinamide adenine dinucleotide - reduced + Orotate  (cytosol)
   Genes: 760869.3.1210_10.peg or 760869.3.1211_11.peg

4. DUTP Diphosphatase (DUTPDP), EC 3.6.1.-, 3.6.1.23, 3.6.1.9
   dUTP + Water -> dUMP + proton + Diphosphate  (cytosol)
   Genes: SPAR128_RS03310
   Rhea 10251; KEGG R02100; MetaNetX MNXR97822

5. Cytidine Deaminase (CYTD), EC 3.5.4.5
   Cytidine + Water + proton -> Ammonium + Uridine  (cytosol)
   Genes: SPAR128_RS08355
   Rhea 16072; KEGG R01878; MetaNetX MNXR97039

6. Pyrimidine-Nucleoside Phosphorylase (Uracil) (PYNP2r), EC 2.4.2.2, 2.4.2.3
   hydrogenphosphate + Uridine <-> alpha-D-Ribose 1-phosphate + uracil  (cytosol)
   Genes: SPAR128_RS08345 or SPAR128_RS03535
   Rhea 24391; KEGG R01876; MetaNetX MNXR103377

7. pyrimidine nucleoside phosphorylase cytosine (PYNP1r), EC 2.4.2.2
   cytosine + alpha-D-Ribose 1-phosphate <-> Cytidine + hydrogenphosphate  (cytosol)
   Genes: SPAR128_RS08345
   MetaNetX MNXR4547

Genes: SPAR128_RS08355, SPAR128_RS07485, 760869.3.1210_10.peg, 760869.3.1211_11.peg, SPAR128_RS03310, SPAR128_RS08345, SPAR128_RS03535